KBase model GCF_001676785.2: Nicotinate and nicotinamide metabolism
Organism: Brachyspira hyodysenteriae ATCC 27164
15 reactions and 13 genes.
The model file names no subsystems; reactions are grouped by the subsystem or pathway that their identifiers have in BiGG, VMH, KEGG or MetaCyc, so a group may be only a fragment of its pathway.

- ATP + NAD ⇌ NADP + ADP + H+ in the cytosol. ATP:NAD+ 2'-phosphotransferase (EC 2.7.1.23), encoded by BHYOB78_RS08360.
- O2 + L-Aspartate → H2O2 + H+ + Iminoaspartate in the cytosol. L-aspartate:oxygen oxidoreductase (EC 1.4.3.16), no gene assigned.
- Glycerone-phosphate + Iminoaspartate → 2 H2O + Phosphate + Quinolinate in the cytosol. glycerone phosphate:iminosuccinate alkyltransferase (cyclizing) (EC 2.5.1.72), no gene assigned.
- H+ + PRPP + Quinolinate → CO2 + PPi + Nicotinate ribonucleotide in the cytosol. Nicotinate-nucleotide:pyrophosphate phosphoribosyltransferase (carboxylating) (EC 2.4.2.19), no gene assigned.
- H2O + Nicotinate ribonucleotide → Phosphate + Nicotinate D-ribonucleoside in the cytosol. Nicotinate D-ribonucleotide phosphohydrolase (EC 3.1.3.5), encoded by BHYOB78_RS09460 and BHYOB78_RS02845 and BHYOB78_RS03995 and BHYOB78_RS07210.
- Phosphate + Nicotinate D-ribonucleoside ⇌ H+ + Niacin + Ribose 1-phosphate in the cytosol. Nicotinate D-ribonucleoside:orthophosphate ribosyltransferase (EC 2.4.2.1), encoded by deoD.
- PPi + Nicotinate ribonucleotide ⇌ PRPP + Niacin in the cytosol. Nicotinate D-ribonucleotide:diphosphate phosphoribosyltransferase (EC 2.4.2.11), encoded by pncB.
- Phosphate + N-Ribosylnicotinamide ⇌ H+ + Nicotinamide + Ribose 1-phosphate in the cytosol. N-Ribosylnicotinamide:orthophosphate ribosyltransferase (EC 2.4.2.1), encoded by deoD.
- H2O + Nicotinamide → NH3 + Niacin in the cytosol. Nicotinamide amidohydrolase (EC 3.5.1.19, 3.5.1.4), encoded by BHYOB78_RS05260 and BHYOB78_RS00900 and BHYOB78_RS00070.
- ATP + Nicotinate ribonucleotide ⇌ PPi + Deamido-NAD in the cytosol. ATP:nicotinamide-nucleotide adenylyltransferase (EC 2.7.7.1, 2.7.7.18), encoded by nadD.
- H2O + ATP + L-Glutamine + Deamido-NAD → NAD + PPi + AMP + L-Glutamate + 2 H+ in the cytosol. Deamido-NAD+:L-glutamine amido-ligase (AMP-forming) (EC 6.3.5.1), encoded by nadE.
- ATP + NH3 + Deamido-NAD → NAD + PPi + AMP + 2 H+ in the cytosol. deamido-NAD+:ammonia ligase (AMP-forming) (EC 6.3.1.5, 6.3.5.1), encoded by nadE.
- H2O + Nicotinamide ribonucleotide → Phosphate + N-Ribosylnicotinamide in the cytosol. Nicotinamide ribonucleotide phosphohydrolase (EC 3.1.3.5), encoded by BHYOB78_RS09460 and BHYOB78_RS02845 and BHYOB78_RS03995 and BHYOB78_RS07210.
- ATP + N-Ribosylnicotinamide ⇌ ADP + H+ + Nicotinamide ribonucleotide in the cytosol. ATP:N-ribosylnicotinamide 5'-phosphotransferase (EC 2.7.1.22), encoded by BHYOB78_RS03055.
- ATP + Nicotinamide ribonucleotide ⇌ NAD + PPi in the cytosol. ATP:nicotinamide-nucleotide adenylyltransferase (EC 2.7.7.1, 2.7.7.18), encoded by BHYOB78_RS03055.

Genes: BHYOB78_RS09460, BHYOB78_RS02845, BHYOB78_RS03995, BHYOB78_RS07210, nadE, BHYOB78_RS05260, BHYOB78_RS00900, BHYOB78_RS00070, nadD, deoD, BHYOB78_RS03055, pncB, BHYOB78_RS08360